Pyruvate metabolism - Bartonella henselae BM1374163
KEGG pathway bhn00620
Organism: Bartonella henselae BM1374163 (Prokaryotes > Bacteria > Alphaproteobacteria > Bartonella)
Projected from a reference pathway through KEGG orthologs, so not all of it need apply to this organism.
Class: Metabolism > Carbohydrate metabolism

Pyruvate oxidation, pyruvate => acetyl-CoA (module M00307, complete in this genome)
1) Pyruvate + Thiamin diphosphate => 2-(alpha-Hydroxyethyl)thiamine diphosphate. Pyruvate + Thiamin diphosphate <=> 2-(alpha-Hydroxyethyl)thiamine diphosphate + CO2 (R00014, EC 1.2.4.1). Catalysed by pyruvate dehydrogenase E1 component subunit alpha: pdhA (PRJBM_00586); pyruvate dehydrogenase E1 component subunit beta: pdhB (PRJBM_00587).
2) 2-(alpha-Hydroxyethyl)thiamine diphosphate + Enzyme N6-(lipoyl)lysine <=> [Dihydrolipoyllysine-residue acetyltransferase] S-acetyldihydrolipoyllysine + Thiamin diphosphate (R03270, EC 1.2.4.1). Catalysed by pyruvate dehydrogenase E1 component subunit alpha: pdhA; pyruvate dehydrogenase E1 component subunit beta: pdhB.
3) [Dihydrolipoyllysine-residue acetyltransferase] S-acetyldihydrolipoyllysine <=> Acetyl-CoA + Enzyme N6-(dihydrolipoyl)lysine. Acetyl-CoA + Enzyme N6-(dihydrolipoyl)lysine <=> CoA + [Dihydrolipoyllysine-residue acetyltransferase] S-acetyldihydrolipoyllysine (R02569, EC 2.3.1.12). Catalysed by pyruvate dehydrogenase E2 component (dihydrolipoyllysine-residue acetyltransferase): pdhC (PRJBM_00588).
* Alternative to steps 1-3: Pyruvate => Acetyl-CoA. Pyruvate + CoA + NAD+ <=> Acetyl-CoA + CO2 + NADH + H+ (R00209, EC 1.2.1.104). Catalysed by pyruvate dehydrogenase E1 component subunit alpha: pdhA; pyruvate dehydrogenase E1 component subunit beta: pdhB; dihydrolipoyl dehydrogenase: pdhD1 (PRJBM_00589), pdhD2 (PRJBM_01639); pyruvate dehydrogenase E2 component (dihydrolipoyllysine-residue acetyltransferase): pdhC.
4) Enzyme N6-(dihydrolipoyl)lysine <=> Enzyme N6-(lipoyl)lysine. Enzyme N6-(dihydrolipoyl)lysine + NAD+ <=> Enzyme N6-(lipoyl)lysine + NADH + H+ (R07618, EC 1.8.1.4). Catalysed by dihydrolipoyl dehydrogenase: pdhD1, pdhD2.

CAM (Crassulacean acid metabolism), light (module M00169, complete in this genome)
1) (S)-Malate <=> Pyruvate + CO2. (S)-Malate + NADP+ <=> Pyruvate + CO2 + NADPH + H+ (R00216, EC 1.1.1.40). Catalysed by malate dehydrogenase (oxaloacetate-decarboxylating)(NADP+): maeB1 (PRJBM_00102), maeB2 (PRJBM_00736).
2) Pyruvate <=> Phosphoenolpyruvate. ATP + Pyruvate + Orthophosphate <=> AMP + Phosphoenolpyruvate + Diphosphate (R00206, EC 2.7.9.1). Catalysed by pyruvate, orthophosphate dikinase: ppdK (PRJBM_00463).

Further reactions
* Oxaloacetate <=> (S)-Malate. (S)-Malate + NAD+ <=> Oxaloacetate + NADH + H+ (R00342, EC 1.1.1.37). Catalysed by malate dehydrogenase: mdh (PRJBM_01644).
* Phosphoenolpyruvate => Pyruvate. ATP + Pyruvate <=> ADP + Phosphoenolpyruvate (R00200, EC 2.7.1.40). Catalysed by pyruvate kinase: pykA_2 (PRJBM_01487).
* Acetate <=> Acetyl adenylate. ATP + Acetate <=> Diphosphate + Acetyl adenylate (R00316, EC 6.2.1.1). Catalysed by acetyl-CoA synthetase: acs (PRJBM_01525).
* Acetyl adenylate <=> Acetyl-CoA. Acetyl adenylate + CoA <=> AMP + Acetyl-CoA (R00236, EC 6.2.1.1). Catalysed by acetyl-CoA synthetase: acs.
* Acetyl-CoA => Malonyl-CoA. ATP + Acetyl-CoA + HCO3- <=> ADP + Orthophosphate + Malonyl-CoA (R00742, EC 6.4.1.2). Catalysed by acetyl-CoA carboxylase, biotin carboxylase subunit: accC (PRJBM_00786); acetyl-CoA carboxylase carboxyl transferase subunit alpha: accA (PRJBM_01621); acetyl-CoA carboxylase carboxyl transferase subunit beta: accD (PRJBM_00038); acetyl-CoA carboxylase biotin carboxyl carrier protein: accB (PRJBM_00787).
* Phosphoenolpyruvate => Pyruvate. Nucleoside triphosphate + Pyruvate <=> NDP + Phosphoenolpyruvate (R02320, EC 2.7.1.40). Catalysed by pyruvate kinase: pykA_2.
* (S)-Malate <=> Fumarate. (S)-Malate <=> Fumarate + H2O (R01082, EC 4.2.1.2). Catalysed by fumarate hydratase, class II: fumC (PRJBM_01338).
* (S)-Lactate => Pyruvate. (S)-Lactate + 2 Ferricytochrome c <=> Pyruvate + 2 Ferrocytochrome c + 2 H+ (R00196, EC 1.1.2.3). Catalysed by L-lactate dehydrogenase (cytochrome): lldD (PRJBM_00284).
* Acetaldehyde <=> Acetate. Acetaldehyde + NAD+ + H2O <=> Acetate + NADH + H+ (R00710, EC 1.2.1.3). Catalysed by aldehyde dehydrogenase (NAD+): aldA (PRJBM_00388).
* (R)-S-Lactoylglutathione => (R)-Lactate. (R)-S-Lactoylglutathione + H2O <=> Glutathione + (R)-Lactate (R01736, EC 3.1.2.6). Catalysed by hydroxyacylglutathione hydrolase: gloB (PRJBM_01651), PRJBM_01133.

Compounds on the reference map, across all species
Pyruvate; Acetyl-CoA; Acetate; Oxaloacetate; Succinate; Formate; Thiamin diphosphate; Phosphoenolpyruvate; Malonyl-CoA; Acetaldehyde; Fumarate; (S)-Malate; (S)-Lactate; Acetyl phosphate; (R)-Lactate; Acetoacetyl-CoA; (S)-Lactaldehyde; Ethanol; Methylglyoxal; (R)-Lactaldehyde; (R)-2-Hydroxybutane-1,2,4-tricarboxylate; (R)-2-Ethylmalate; alpha-Isopropylmalate; Acetylenedicarboxylate; (R)-S-Lactoylglutathione; 2-Hydroxyethylenedicarboxylate; 2-(alpha-Hydroxyethyl)thiamine diphosphate; Acetyl adenylate; 2-Propylmalate; Enzyme N6-(lipoyl)lysine; Enzyme N6-(dihydrolipoyl)lysine; [Dihydrolipoyllysine-residue acetyltransferase] S-acetyldihydrolipoyllysine

Modules complete in this genome
* Pyruvate oxidation, pyruvate => acetyl-CoA (M00307)
* CAM (Crassulacean acid metabolism), light (M00169)

Related pathways
* Glycolysis / Gluconeogenesis; Citrate cycle (TCA cycle); Fatty acid biosynthesis; Alanine, aspartate and glutamate metabolism; Glycine, serine and threonine metabolism; Valine, leucine and isoleucine biosynthesis; Lysine biosynthesis; Glyoxylate and dicarboxylate metabolism; Propanoate metabolism; Butanoate metabolism; Nicotinate and nicotinamide metabolism
